A KEGG organism pathway
Organism: Marinobacter sp. RI1 (Prokaryotes > Bacteria > other Gammaproteobacteria > Marinobacter)
Derived from the reference map by orthology, which does not show that the pathway is active here.
Only part of this genome's gene assignments is listed here.

[Reactions]
* Acrylamide => Acrylic acid. Acrylic acid + Ammonia <=> Acrylamide + H2O (R05551, EC 3.5.1.4). Catalysed by amidase: MspRI1_05370.
* 2-Phenylacetamide => Phenylacetic acid. 2-Phenylacetamide + H2O <=> Phenylacetic acid + Ammonia (R02540, EC 3.5.1.4). Catalysed by amidase: MspRI1_05370.

Name of this pathway: Styrene degradation - Marinobacter sp. RI1
KEGG pathway mrx00643
Class: Metabolism > Xenobiotics biodegradation and metabolism
